Cardiolipin Biosynthesis CL(14:1(9Z)/20:0/20:0/22:0) (SMP0097612, PW098635)

Organism: Drosophila melanogaster
Category: Metabolite Pathway / Metabolic

Description:
Cardiolipin (CL) is an important component of the inner mitochondrial membrane where it constitutes about 20% of the total lipid composition. It is essential for the optimal function of numerous enzymes that are involved in mitochondrial energy metabolism (Wikipedia). Cardiolipin biosynthesis occurs mainly in the mitochondria, but there also exists an alternative synthesis route for CDP-diacylglycerol that takes place in the endoplasmic reticulum. This second route may supplement this pathway. All membrane-localized enzymes are coloured dark green in the image. First, dihydroxyacetone phosphate (or glycerone phosphate) from glycolysis is used by the cytosolic enzyme glycerol-3-phosphate dehydrogenase [NAD(+)] to synthesize sn-glycerol 3-phosphate. Second, the mitochondrial outer membrane enzyme glycerol-3-phosphate acyltransferase esterifies an acyl-group to the sn-1 position of sn-glycerol 3-phosphate to form 1-acyl-sn-glycerol 3-phosphate (lysophosphatidic acid or LPA). Third, the enzyme 1-acyl-sn-glycerol-3-phosphate acyltransferase converts LPA into phosphatidic acid (PA or 1,2-diacyl-sn-glycerol 3-phosphate) by esterifying an acyl-group to the sn-2 position of the glycerol backbone. PA is then transferred to the inner mitochondrial membrane to continue cardiolipin synthesis. Fourth, magnesium-dependent phosphatidate cytidylyltransferase catalyzes the conversion of PA into CDP-diacylglycerol. Fifth, CDP-diacylglycerol--glycerol-3-phosphate 3-phosphatidyltransferase synthesizes phosphatidylglycerophosphate (PGP). Sixth, phosphatidylglycerophosphatase and protein-tyrosine phosphatase dephosphorylates PGP to form phosphatidylglycerol (PG). Last, cardiolipin synthase catalyzes the synthesis of cardiolipin by transferring a phosphatidyl group from a second CDP-diacylglycerol to PG. It requires a divalent metal cation cofactor.

Reactions:
1. NADH + Dihydroxyacetone phosphate + Hydrogen Ion => NAD + Glycerol 3-phosphate; catalyst: Glycerol-3-phosphate dehydrogenase [NAD(+)], cytoplasmic (Gpdh)
2. Myristoleoyl-CoA + Glycerol 3-phosphate => Coenzyme A + LPA(14:1(9Z)/0:0); catalyst: BcDNA.GH07066 (mino)
3. Eicosanoyl-CoA + LPA(14:1(9Z)/0:0) => PA(14:1(9Z)/20:0) + Coenzyme A; catalyst: 1-acyl-sn-glycerol-3-phosphate acyltransferase (Agpat1)
4. Transport: PA(14:1(9Z)/20:0) [Mitochondrial Outer Membrane] => PA(14:1(9Z)/20:0) [Mitochondrial Inner Membrane]
5. PA(14:1(9Z)/20:0) + Cytidine triphosphate => CDP-DG(14:1(9Z)/20:0) + Pyrophosphate; catalyst: Phosphatidate cytidylyltransferase (CdsA-RA); EC 2.7.7.41
6. CDP-DG(14:1(9Z)/20:0) + Glycerol 3-phosphate => Cytidine monophosphate + PGP(14:1(9Z)/20:0); catalyst: CDP-diacylglycerol--glycerol-3-phosphate 3-phosphatidyltransferase (PL D); EC 2.7.8.5
7. Water + PGP(14:1(9Z)/20:0) => PG(14:1(9Z)/20:0) + Phosphate; catalyst: Phosphatidylglycerophosphatase and protein-tyrosine phosphatase 1 (PTPMT1)
8. PG(14:1(9Z)/20:0) + CDP-DG(20:0/22:0) => Cytidine monophosphate + CL(14:1(9Z)/20:0/20:0/22:0); catalyst: Probable cardiolipin synthase (CMP-forming) (CLS)

Linked pathways:
Glycolysis via Dihydroxyacetone phosphate

Proteins:
Phosphatidate cytidylyltransferase (CdsA-RA, B6IDT4); BcDNA.GH07066 (mino, Q9Y137); 1-acyl-sn-glycerol-3-phosphate acyltransferase (Agpat1, Q9VYJ4); Glycerol-3-phosphate dehydrogenase [NAD(+)], cytoplasmic (Gpdh, Q9VML0); CDP-diacylglycerol--glycerol-3-phosphate 3-phosphatidyltransferase (PL D, Q9VE36); Phosphatidylglycerophosphatase and protein-tyrosine phosphatase 1 (PTPMT1, Q9VCI6); Probable cardiolipin synthase (CMP-forming) (CLS, Q9VBN4)

Metabolites:
CDP-DG(14:1(9Z)/20:0); CDP-DG(20:0/22:0); CL(14:1(9Z)/20:0/20:0/22:0); Coenzyme A; Cytidine monophosphate; Cytidine triphosphate; Dihydroxyacetone phosphate; Eicosanoyl-CoA; Glycerol 3-phosphate; Hydrogen Ion; LPA(14:1(9Z)/0:0); Myristoleoyl-CoA; NAD; NADH; PA(14:1(9Z)/20:0); PG(14:1(9Z)/20:0); PGP(14:1(9Z)/20:0); Phosphate; Pyrophosphate; Water

References:
PMID 21676256, PMID 22409430, PMID 21985965, PMID 10731132, PMID 12537568, PMID 12537572